Transport, extracellular in an organism or community that the file does not name
Subsystem of LF_bin_14_pep (JianfengLiu1/Biohydrogen_GEMs_iMeta), a genome-scale metabolic model of an organism or community that the file does not name. It holds 30 reactions and 5 genes.
The model file names no subsystems; reactions are grouped by the subsystem or pathway that their identifiers have in BiGG, VMH, KEGG or MetaCyc, so a group may be only a fragment of its pathway.

1. Acetaldehyde reversible transport (ACALDt)
   Acetaldehyde [extracellular space] <-> Acetaldehyde [cytosol]
   Genes: none (spontaneous)

2. L arganine reversible transport via proton symport (ARGt2r)
   L-Arginine [extracellular space] + H+ [extracellular space] -> L-Arginine [cytosol] + H+ [cytosol]
   Genes: LF_bin_14_GM000470

3. Benzoate transport (diffusion) (BZt)
   Benzoate [extracellular space] <-> Benzoate [cytosol]
   Genes: none (spontaneous)

4. CO2 transporter via diffusion (CO2t)
   CO2 [extracellular space] <-> CO2 [cytosol]
   Genes: none (spontaneous)

5. Deoxyribose transport via ABC system (DRIBabc)
   ATP [cytosol] + Deoxyribose [extracellular space] + H2O [cytosol] -> ADP [cytosol] + Deoxyribose [cytosol] + H+ [cytosol] + Phosphate [cytosol]
   Genes: LF_bin_14_GM000581

6. Iron  II  transport (FE2t)
   Fe2+ [extracellular space] -> Fe2+ [cytosol]
   Genes: LF_bin_14_GM000192

7. L glutamine reversible transport via proton symport (GLNt2r)
   L-Glutamine [extracellular space] + H+ [extracellular space] -> L-Glutamine [cytosol] + H+ [cytosol]

8. H2O transport via diffusion (H2Ot)
   H2O [extracellular space] <-> H2O [cytosol]
   Genes: none (spontaneous)

9. L lysine reversible transport via proton symport (LYSt2r)
   H+ [extracellular space] + L-Lysine [extracellular space] -> H+ [cytosol] + L-Lysine [cytosol]

10. Maltose transport in via proton symport (MALTt2)
   H+ [extracellular space] + Maltose [extracellular space] -> H+ [cytosol] + Maltose [cytosol]

11. Malate transport via proton symport (2 H) (MALt2_2)
   2 H+ [extracellular space] + L-Malate [extracellular space] -> 2 H+ [cytosol] + L-Malate [cytosol]

12. Phosphate reversible transport via symport (PIt2r)
   H+ [extracellular space] + Phosphate [extracellular space] -> H+ [cytosol] + Phosphate [cytosol]
   Genes: LF_bin_14_GM000091

13. Spermidine transport in via proton antiport (SPMDt3i)
   H+ [extracellular space] + Spermidine [cytosol] -> H+ [cytosol] + Spermidine [extracellular space]

14. Uracil transport via facilated diffusion (URAt)
   Uracil [extracellular space] <-> Uracil [cytosol]
   Genes: LF_bin_14_GM000651

Boundary reactions, extracellular space, both ways: Ethanolamine; D-Glucosamine 6-phosphate; Glycolate; Guanine; Nicotinamide; Nitric oxide; O2; Octadecenoate (n-C18:1); Ornithine; Protoheme; L-Phenylalanine; Thymine; L-Tyrosine; D-Xylose; L-Homoserine.

Boundary reactions, cytosol, both ways: L-Citrulline.